EMBL GEMs Sutterella parvirubra YIT 11816: Transport, Outer Membrane Porin
Organism: Sutterella parvirubra YIT 11816
73 reactions and 2 genes.
The model file names no subsystems; reactions are grouped by the subsystem or pathway that their identifiers have in BiGG, VMH, KEGG or MetaCyc, so a group may be only a fragment of its pathway.

reaction | equation | compartment | EC | gene rule | PMID
26DAHtex: Meso-2,6-Diaminoheptanedioate transport via diffusion (extracellular to periplasm) | Meso-2,6-Diaminoheptanedioate [extracellular space] <-> Meso-2,6-Diaminoheptanedioate [periplasm] | several | - | - | -
4HBAtex: 4-hydroxy-benzyl alcohol transport via diffusion (extracellular to periplasm) | 4-Hydroxy-benzyl alcohol [extracellular space] <-> 4-Hydroxy-benzyl alcohol [periplasm] | several | - | WP_008543149.1 | -
ACtex: Acetate transport via diffusion (extracellular to periplasm) | Acetate [extracellular space] <-> Acetate [periplasm] | several | - | WP_008543149.1 | -
ALAtex: L-alanine transport via diffusion (extracellular to periplasm) | L-Alanine [extracellular space] <-> L-Alanine [periplasm] | several | - | - | -
ALLTNtex: Allantoin transport via diffusion (extracellular to periplasm) | Allantoin [extracellular space] <-> Allantoin [periplasm] | several | - | - | -
ANHGMtex: GlcNAc-anhMurNAc transport via diffusion (extracellular to periplasm) | N-Acetyl-D-glucosamine(anhydrous)N-Acetylmuramic acid [extracellular space] <-> N-Acetyl-D-glucosamine(anhydrous)N-Acetylmuramic acid [periplasm] | several | - | - | -
ARBtex: L-arabinose transport via diffusion (extracellular to periplasm) | L-Arabinose [extracellular space] <-> L-Arabinose [periplasm] | several | - | - | -
BUTtex: Butyrate transport via diffusion (extracellular to periplasm) | Butyrate (n-C4:0) [extracellular space] <-> Butyrate (n-C4:0) [periplasm] | several | - | WP_008543149.1 | -
CA2tex: Calcium (Ca+2) transport via diffusion (extracellular to periplasm) | Calcium [extracellular space] <-> Calcium [periplasm] | several | 3.6.3.8 | WP_008543149.1 | -
CD2tex: Cadmium (Cd+2) transport via diffusion (extracellular to periplasm) | Cadmium [extracellular space] <-> Cadmium [periplasm] | several | - | WP_008543149.1 | -
CLtex: Chloride (Cl-1) transport via diffusion (extracellular to periplasm) | Chloride [extracellular space] <-> Chloride [periplasm] | several | - | WP_008543149.1 | -
CO2tex: CO2 transport via diffusion (extracellular to periplasm) | CO2 [extracellular space] <-> CO2 [periplasm] | several | - | WP_008543149.1 | -
COBALT2tex: Cobalt (Co+2) transport via diffusion (extracellular to periplasm) | Co2+ [extracellular space] <-> Co2+ [periplasm] | several | - | WP_008543149.1 | -
CU2tex: Copper (Cu+2) transport via diffusion (extracellular to periplasm) | Cu2+ [extracellular space] <-> Cu2+ [periplasm] | several | - | WP_008543149.1 | -
DAPtex: 1,5-Diaminopentane transport via diffusion (extracellular to periplasm) | 1,5-Diaminopentane [extracellular space] <-> 1,5-Diaminopentane [periplasm] | several | - | - | -
DCAtex: Decanoate transport via diffusion (extracellular to periplasm) | Decanoate (n-C10:0) [extracellular space] <-> Decanoate (n-C10:0) [periplasm] | several | - | - | -
ETOHtex: Ethanol transport via diffusion (extracellular to periplasm) | Ethanol [extracellular space] <-> Ethanol [periplasm] | several | - | WP_008543149.1 | -
FE2tex: Iron (II) transport via diffusion (extracellular to periplasm) | Fe2+ [extracellular space] <-> Fe2+ [periplasm] | several | - | WP_008543149.1 | -
FE3tex: Iron (III) transport via diffusion (extracellular to periplasm) | Fe3+ [extracellular space] <-> Fe3+ [periplasm] | several | - | WP_008543149.1 | -
FORtex: Formate transport via diffusion (extracellular to periplasm) | Formate [extracellular space] <-> Formate [periplasm] | several | - | WP_008543149.1 | -
FUMtex: Fumarate transport via diffusion (extracellular to periplasm) | Fumarate [extracellular space] <-> Fumarate [periplasm] | several | - | - | -
G3PCtex: Glycero-3-phosphocholine transport via diffusion (extracellular to periplasm) | Sn-Glycero-3-phosphocholine [extracellular space] <-> Sn-Glycero-3-phosphocholine [periplasm] | several | - | - | -
G3PEtex: Glycero-3-phosphoethanolamine transport via diffusion (extracellular to periplasm) | Sn-Glycero-3-phosphoethanolamine [extracellular space] <-> Sn-Glycero-3-phosphoethanolamine [periplasm] | several | - | - | -
G3PGtex: Glycerophoglycerol transport via diffusion (extracellular to periplasm) | Glycerophosphoglycerol [extracellular space] <-> Glycerophosphoglycerol [periplasm] | several | - | - | -
G3PItex: Glycero-3-phospho-1-inositol transport via diffusion (extracellular to periplasm) | Sn-Glycero-3-phospho-1-inositol [extracellular space] <-> Sn-Glycero-3-phospho-1-inositol [periplasm] | several | - | - | -
G3PStex: Glycerophosphserine transport via diffusion (extracellular to periplasm) | Glycerophosphoserine [extracellular space] <-> Glycerophosphoserine [periplasm] | several | - | - | -
GLCURtex: D-glucuronat transport via diffusion (extracellular to periplasm) | D-Glucuronate [extracellular space] <-> D-Glucuronate [periplasm] | several | - | WP_008543149.1 | -
GLNtex: L-glutamine transport via diffusion (extracellular to periplasm) | L-Glutamine [extracellular space] <-> L-Glutamine [periplasm] | several | - | - | -
GLYC2Ptex: Glycerol-2-phosphate transport via diffusion (extracellular to periplasm) | Glycerol 2-phosphate [extracellular space] <-> Glycerol 2-phosphate [periplasm] | several | - | - | -
GLYCtex: Glycerol transport via diffusion (extracellular to periplasm) | Glycerol [extracellular space] <-> Glycerol [periplasm] | several | - | WP_008543149.1 | -
GLYtex: Glycine transport via diffusion (extracellular to periplasm) | Glycine [extracellular space] <-> Glycine [periplasm] | several | - | - | -
H2Otex: H2O transport via diffusion (extracellular to periplasm) | H2O [extracellular space] <-> H2O [periplasm] | several | - | WP_008540867.1 or WP_008543149.1 (can also be spontaneous) | -
H2Stex: H2s transport via diffusion (extracellular to periplasm) | Hydrogen sulfide [extracellular space] <-> Hydrogen sulfide [periplasm] | several | - | - | -
H2tex: Hydrogen transport via diffusion (extracellular to periplasm) | H2 [extracellular space] <-> H2 [periplasm] | several | - | WP_008543149.1 | -
Htex: Proton transport via diffusion (extracellular to periplasm) | H+ [extracellular space] <-> H+ [periplasm] | several | - | WP_008543149.1 | -
HXAtex: Hexanoate transport via diffusion (extracellular to periplasm) | Hexanoate (n-C6:0) [extracellular space] <-> Hexanoate (n-C6:0) [periplasm] | several | - | - | -
HYXNtex: Hypoxanthine transport via diffusion (extracellular to periplasm) | Hypoxanthine [extracellular space] <-> Hypoxanthine [periplasm] | several | - | WP_008543149.1 | -
ILEtex: L-isoleucine transport via diffusion (extracellular to periplasm) | L-Isoleucine [extracellular space] <-> L-Isoleucine [periplasm] | several | - | WP_008543149.1 | -
Ktex: Potassium transport via diffusion (extracellular to periplasm) | Potassium [extracellular space] <-> Potassium [periplasm] | several | - | WP_008543149.1 | -
LEUtex: L-leucine transport via diffusion (extracellular to periplasm) | L-Leucine [extracellular space] <-> L-Leucine [periplasm] | several | - | WP_008543149.1 | -
LYStex: L-lysine transport via diffusion (extracellular to periplasm) | L-Lysine [extracellular space] <-> L-Lysine [periplasm] | several | - | WP_008543149.1 | -
MALDtex: D-Malate transport via diffusion (extracellular to periplasm) | D-Malate [extracellular space] <-> D-Malate [periplasm] | several | - | - | -
MALtex: Malate transport via diffusion (extracellular to periplasm) | L-Malate [extracellular space] <-> L-Malate [periplasm] | several | - | - | -
MEOHtex: Methanol transport via diffusion (extracellular to periplasm) | Methanol [extracellular space] <-> Methanol [periplasm] | several | - | WP_008543149.1 | -
METtex: L-methionine transport via diffusion (extracellular to periplasm) | L-Methionine [extracellular space] <-> L-Methionine [periplasm] | several | - | - | -
MG2tex: Magnesium (Mg+2) transport via diffusion (extracellular to periplasm) | Magnesium [extracellular space] <-> Magnesium [periplasm] | several | - | WP_008543149.1 | -
MMETtex: S-methyl-L-methionine transport via diffusion (extracellular to periplasm) | S-Methyl-L-methionine [extracellular space] <-> S-Methyl-L-methionine [periplasm] | several | - | - | -
MNtex: Manganese (Mn+2) transport via diffusion (extracellular to periplasm) | Mn2+ [extracellular space] <-> Mn2+ [periplasm] | several | - | WP_008543149.1 | -
MOBDtex: Molybdate transport via diffusion (extracellular to periplasm) | Molybdate [extracellular space] <-> Molybdate [periplasm] | several | - | WP_008543149.1 | -
N2Otex: Nitrious oxide transport via diffusion (extracellular to periplasm) | Nitrous oxide [extracellular space] <-> Nitrous oxide [periplasm] | several | - | - | -
NAtex: Sodium transport via diffusion (extracellular to periplasm) | Sodium [extracellular space] <-> Sodium [periplasm] | several | - | WP_008543149.1 | -
NH4tex: Ammonia transport via diffusion (extracellular to periplasm) | Ammonium [extracellular space] <-> Ammonium [periplasm] | several | - | WP_008543149.1 (can also be spontaneous) | -
NI2tex: Nickel transport via diffusion (extracellular to periplasm) | Nickel [extracellular space] <-> Nickel [periplasm] | several | - | WP_008543149.1 | -
NO2tex: Nitrite transport via diffusion (extracellular to periplasm) | Nitrite [extracellular space] <-> Nitrite [periplasm] | several | - | WP_008543149.1 | -
NO3tex: Nitrate transport via diffusion (extracellular to periplasm) | Nitrate [extracellular space] <-> Nitrate [periplasm] | several | - | WP_008543149.1 | -
OAAtex: Oxaloacetate transport via diffusion extracellular to periplasm | Oxaloacetate [extracellular space] <-> Oxaloacetate [periplasm] | several | 5.3.2.2 | - | -
OCTAtex: Octanoate transport via diffusion (extracellular to periplasm) | Octanoate (n-C8:0) [extracellular space] <-> Octanoate (n-C8:0) [periplasm] | several | - | - | -
ORNtex: Ornithine transport via diffusion (extracellular to periplasm) | Ornithine [extracellular space] <-> Ornithine [periplasm] | several | - | - | -
OROTtex: Orotate transport via diffusion (extracellular to periplasm) | Orotate [extracellular space] <-> Orotate [periplasm] | several | - | - | -
PHEtex: L-phenylalanine transport via diffusion (extracellular to periplasm) | L-Phenylalanine [extracellular space] <-> L-Phenylalanine [periplasm] | several | - | - | -
PItex: Phosphate transport via diffusion (extracellular to periplasm) | Phosphate [extracellular space] <-> Phosphate [periplasm] | several | - | WP_008543149.1 | -
PNTOtex: Pantothenate transport via diffusion (extracellular to periplasm) | (R)-Pantothenate [extracellular space] <-> (R)-Pantothenate [periplasm] | several | - | - | -
PPAtex: Propionate transport via diffusion | Propionate (n-C3:0) [extracellular space] <-> Propionate (n-C3:0) [periplasm] | several | - | WP_008543149.1 | -
PROGLYtex: L-Prolinylglycine transport via diffusion (extracellular to periplasm) | L-Prolinylglycine [extracellular space] <-> L-Prolinylglycine [periplasm] | several | - | - | -
PYRtex: Pyruvate transport via diffusion (extracellular to periplasm) | Pyruvate [extracellular space] <-> Pyruvate [periplasm] | several | - | WP_008543149.1 | -
SO3tex: Sulfite transport via diffusion (extracellular to periplasm) | Sulfite [extracellular space] <-> Sulfite [periplasm] | several | - | WP_008543149.1 | -
SO4tex: Sulfate transport via diffusion (extracellular to periplasm) | Sulfate [extracellular space] <-> Sulfate [periplasm] | several | - | WP_008543149.1 | -
TRPtex: L-tryptophan transport via diffusion (extracellular to periplasm) | L-Tryptophan [extracellular space] <-> L-Tryptophan [periplasm] | several | - | - | -
TSULtex: Thiosulfate transport via diffusion (extracellular to periplasm) | Thiosulfate [extracellular space] <-> Thiosulfate [periplasm] | several | - | WP_008543149.1 | -
TYRtex: L-tyrosine transport via diffusion (extracellular to periplasm) | L-Tyrosine [extracellular space] <-> L-Tyrosine [periplasm] | several | - | - | -
URAtex: Uracil transport via diffusion (extracellular to periplasm) | Uracil [extracellular space] <-> Uracil [periplasm] | several | - | - | -
VALtex: L-valine transport via diffusion (extracellular to periplasm) | L-Valine [extracellular space] <-> L-Valine [periplasm] | several | - | WP_008543149.1 | -
Zn2tex: Zinc (Zn+2) transport via diffusion (extracellular to periplasm) | Zinc [extracellular space] <-> Zinc [periplasm] | several | - | WP_008543149.1 | -